One subsystem of AGORA2 Streptococcus agalactiae FSL S3 170, a genome-scale metabolic model of Streptococcus agalactiae FSL S3 170, version 2.01: 5 reactions and 7 genes.

1. Alanyl Aminopeptidase (Cys-Gly), EC 3.4.11.1, 3.4.11.2, 3.4.11.23, 3.4.13.-, 3.4.13.18
   L-cysteinylglycine + H2O -> L-cysteine + Glycine  (cytosol)
   Genes: (QOR44_RS04050 or SAG0034_RS14770) or SAG0034_RS17390 or SAG0034_RS22030
   Rhea 28786; KEGG R00899; MetaNetX MNXR95828

2. Gamma-Glutamylcysteine Synthetase, EC 6.3.2.2
   ATP + L-cysteine + L-glutamate -> ADP + gamma-L-Glutamyl-L-cysteine + H+ + phosphate  (cytosol)
   Genes: SAG0034_RS21505
   Rhea 13288; KEGG R00894; MetaNetX MNXR100074

3. Glutathione Synthetase, EC 6.3.2.3
   ATP + gamma-L-Glutamyl-L-cysteine + Glycine -> ADP + Reduced glutathione + H+ + phosphate  (cytosol)
   Genes: SAG0034_RS21505
   Rhea 13560; KEGG R00497; MetaNetX MNXR100450

4. glutathione disulfide reductase, EC 1.8.1.7
   2 Reduced glutathione + NADP+ <-> Oxidized glutathione + H+ + NADPH  (cytosol)
   Genes: SAG0034_RS18245
   MetaNetX MNXR2826

5. trypanothione:hydroperoxide oxidoreductase
   N1,N8-Bis(glutathionyl)spermidine + Hydroperoxide <-> H2O + ROH + Trypanothione disulfide  (cytosol)
   Genes: ahpC

Genes: QOR44_RS04050, SAG0034_RS14770, SAG0034_RS17390, SAG0034_RS22030, SAG0034_RS21505, SAG0034_RS18245, ahpC

Subsystem: Glutathione metabolism